Cardiolipin Biosynthesis CL(i-13:0/i-16:0/a-15:0/a-25:0) (SMP0058228, PW059153)

Organism: Homo sapiens
Category: Metabolite Pathway / Disease

Summary:
Cardiolipin (CL) is an important component of the inner mitochondrial membrane where it constitutes about 20% of the total lipid composition. It is essential for the optimal function of numerous enzymes that are involved in mitochondrial energy metabolism. (Wikipedia) Cardiolipin biosynthesis occurs mainly in the mitochondria, but there also exists an alternative synthesis route for CDP-diacylglycerol that takes place in the endoplasmic reticulum. This second route may supplement this pathway. All membrane-localized enzymes are coloured dark green in the image. First, dihydroxyacetone phosphate (or glycerone phosphate) from glycolysis is used by the cytosolic enzyme glycerol-3-phosphate dehydrogenase [NAD(+)] to synthesize sn-glycerol 3-phosphate. Second, the mitochondrial outer membrane enzyme glycerol-3-phosphate acyltransferase esterifies an acyl-group to the sn-1 position of sn-glycerol 3-phosphate to form 1-acyl-sn-glycerol 3-phosphate (lysophosphatidic acid or LPA). Third, the enzyme 1-acyl-sn-glycerol-3-phosphate acyltransferase converts LPA into phosphatidic acid (PA or 1,2-diacyl-sn-glycerol 3-phosphate) by esterifying an acyl-group to the sn-2 position of the glycerol backbone. PA is then transferred to the inner mitochondrial membrane to continue cardiolipin synthesis. Fourth, magnesium-dependent phosphatidate cytidylyltransferase catalyzes the conversion of PA into CDP-diacylglycerol. Fifth, CDP-diacylglycerol--glycerol-3-phosphate 3-phosphatidyltransferase synthesizes phosphatidylglycerophosphate (PGP). Sixth, phosphatidylglycerophosphatase and protein-tyrosine phosphatase dephosphorylates PGP to form phosphatidylglycerol (PG). Last, cardiolipin synthase catalyzes the synthesis of cardiolipin by transferring a phosphatidyl group from a second CDP-diacylglycerol to PG. It requires a divalent metal cation cofactor. Newly synthesized cardiolipins undergo remodeling, a process carried out by the enzyme tafazzin. A mutated tafazzin gene disrupts this post-synthetic remodeling and causes Barth syndrome (BTHS), an X-linked human disease (PMID: 16973164). BTHS patients seem to lack acyl specificity and consequently, many potential cardiolipin species can exist (PMID: 16226238).

Proteins:
Phosphatidate cytidylyltransferase 2 (CDS2, O95674); Cardiolipin synthase (CRLS1, Q9UJA2); CDP-diacylglycerol--glycerol-3-phosphate 3-phosphatidyltransferase, mitochondrial (PGS1, Q32NB8); Glycerol-3-phosphate acyltransferase 1, mitochondrial (GPAM, Q9HCL2); Glycerol-3-phosphate dehydrogenase [NAD(+)], cytoplasmic (GPD1, P21695); Phosphatidylglycerophosphatase and protein-tyrosine phosphatase 1 (PTPMT1, Q8WUK0); 1-acyl-sn-glycerol-3-phosphate acyltransferase epsilon (AGPAT5, Q9NUQ2)

Metabolites:
CDP-DG(a-15:0/a-25:0); CDP-DG(i-13:0/i-16:0); CL(i-13:0/i-16:0/a-15:0/a-25:0); Coenzyme A; Cytidine monophosphate; Cytidine triphosphate; Dihydroxyacetone phosphate; Glycerol 3-phosphate; Hydrogen Ion; Isohexadecanoyl-CoA; Isotridecanoyl-CoA; LPA(i-13:0/0:0); NAD; NADH; PA(i-13:0/i-16:0); PG(i-13:0/i-16:0); PGP(i-13:0/i-16:0); Phosphate; Pyrophosphate; Water

Reactions and transport:
1. NADH + Dihydroxyacetone phosphate + Hydrogen Ion => NAD + Glycerol 3-phosphate; catalyst: Glycerol-3-phosphate dehydrogenase [NAD(+)], cytoplasmic (GPD1)
2. Isotridecanoyl-CoA + Glycerol 3-phosphate => Coenzyme A + LPA(i-13:0/0:0); catalyst: Glycerol-3-phosphate acyltransferase 1, mitochondrial (GPAM)
3. LPA(i-13:0/0:0) + Isohexadecanoyl-CoA => Coenzyme A + PA(i-13:0/i-16:0); catalyst: 1-acyl-sn-glycerol-3-phosphate acyltransferase epsilon (AGPAT5)
4. PA(i-13:0/i-16:0) + Cytidine triphosphate => CDP-DG(i-13:0/i-16:0) + Pyrophosphate; catalyst: Phosphatidate cytidylyltransferase 2 (CDS2); EC 2.7.7.41
5. CDP-DG(i-13:0/i-16:0) + Glycerol 3-phosphate => Cytidine monophosphate + PGP(i-13:0/i-16:0); catalyst: CDP-diacylglycerol--glycerol-3-phosphate 3-phosphatidyltransferase, mitochondrial (PGS1); EC 2.7.8.5
6. Water + PGP(i-13:0/i-16:0) => PG(i-13:0/i-16:0) + Phosphate; catalyst: Phosphatidylglycerophosphatase and protein-tyrosine phosphatase 1 (PTPMT1)
7. PG(i-13:0/i-16:0) + CDP-DG(a-15:0/a-25:0) => Cytidine monophosphate + CL(i-13:0/i-16:0/a-15:0/a-25:0); catalyst: Cardiolipin synthase (CRLS1)

Linked pathways:
Glycolysis via Dihydroxyacetone phosphate

References:
PMID 16678169, PMID 21173190, PMID 22409430, PMID 18238778, PMID 16460752, PMID 24549054, PMID 7772607, PMID 14702039, PMID 17974005